Pathway: Nucleotide metabolism - Alistipes dispar
KEGG pathway ada01232
Organism: Alistipes dispar (Prokaryotes > Bacteria > Bacteroidota > Alistipes)
Derived from the reference map by orthology, which does not show that the pathway is active here.
Class: Pathway map

[Guanine ribonucleotide biosynthesis, IMP => GDP,GTP (module M00050, partly present)]
1. IMP => Xanthosine 5'-phosphate. IMP + NAD+ + H2O <=> Xanthosine 5'-phosphate + NADH + H+ (R01130, EC 1.1.1.205). Catalysed by IMP dehydrogenase: guaB (A5CPEGH6_02790).
2. Xanthosine 5'-phosphate => GMP. ATP + Xanthosine 5'-phosphate + Ammonia <=> AMP + Diphosphate + GMP (R01230, EC 6.3.5.2). Catalysed by GMP synthase (glutamine-hydrolysing): guaA (A5CPEGH6_02780). Alternatively: ATP + Xanthosine 5'-phosphate + L-Glutamine + H2O <=> AMP + Diphosphate + GMP + L-Glutamate (R01231, EC 6.3.5.2). Catalysed by GMP synthase (glutamine-hydrolysing): guaA.
3. GMP <=> GDP. ATP + GMP <=> ADP + GDP (R00332, EC 2.7.4.8). Catalysed by guanylate kinase: gmk (A5CPEGH6_23940).
4. GDP <=> GTP. Reaction R00330. No gene is listed for this step.

[Adenine ribonucleotide biosynthesis, IMP => ADP,ATP (module M00049, partly present)]
1. IMP => N6-(1,2-Dicarboxyethyl)-AMP. GTP + IMP + L-Aspartate <=> GDP + Orthophosphate + N6-(1,2-Dicarboxyethyl)-AMP (R01135, EC 6.3.4.4). Catalysed by adenylosuccinate synthase: purA (A5CPEGH6_20050).
2. N6-(1,2-Dicarboxyethyl)-AMP => AMP. N6-(1,2-Dicarboxyethyl)-AMP <=> Fumarate + AMP (R01083, EC 4.3.2.2). Catalysed by adenylosuccinate lyase: A5CPEGH6_07840.
3. AMP <=> ADP. ATP + AMP <=> 2 ADP (R00127, EC 2.7.4.3). Catalysed by adenylate kinase: adk (A5CPEGH6_08850).
4. ADP <=> ATP. Reaction R00331. No gene is listed for this step.

[Pyrimidine ribonucleotide biosynthesis, UMP => UDP/UTP,CDP/CTP (module M00052, partly present)]
1. UMP <=> UDP. ATP + UMP <=> ADP + UDP (R00158, EC 2.7.4.22). Catalysed by uridylate kinase: pyrH (A5CPEGH6_13370).
2. UDP <=> UTP. Reaction R00156. No gene is listed for this step.
3. UTP => CTP. ATP + UTP + Ammonia <=> ADP + Orthophosphate + CTP (R00571, EC 6.3.4.2). Catalysed by CTP synthase: pyrG (A5CPEGH6_05260). Alternatively: ATP + UTP + L-Glutamine + H2O <=> ADP + Orthophosphate + CTP + L-Glutamate (R00573, EC 6.3.4.2). Catalysed by CTP synthase: pyrG.
4. CTP <=> CDP. Reaction R00570. No gene is listed for this step.

[Guanine ribonucleotide degradation, GMP => Urate (module M00959, partly present)]
1. GMP => Guanosine. GMP + H2O <=> Guanosine + Orthophosphate (R01227, EC 3.1.3.5). Catalysed by 5'/3'-nucleotidase: surE (A5CPEGH6_14240).
2. Guanosine <=> Guanine. Guanosine + Orthophosphate <=> Guanine + alpha-D-Ribose 1-phosphate (R02147, EC 2.4.2.1). Catalysed by purine-nucleoside phosphorylase: A5CPEGH6_18690.
3. Guanine => Xanthine. Reaction R01676. No gene is listed for this step.
4. Xanthine => Urate. Reaction R02103 or R02107. No gene is listed for this step.

[Further reactions]
ADP => dADP. dADP + Thioredoxin disulfide + H2O <=> Thioredoxin + ADP (R02017, EC 1.17.4.1). Catalysed by ribonucleoside-diphosphate reductase alpha chain: A5CPEGH6_09430.
GDP => dGDP. dGDP + Thioredoxin disulfide + H2O <=> GDP + Thioredoxin (R02019, EC 1.17.4.1). Catalysed by ribonucleoside-diphosphate reductase alpha chain: A5CPEGH6_09430.
CDP => dCDP. dCDP + Thioredoxin disulfide + H2O <=> Thioredoxin + CDP (R02024, EC 1.17.4.1). Catalysed by ribonucleoside-diphosphate reductase alpha chain: A5CPEGH6_09430.
UDP <=> dUDP. dUDP + Thioredoxin disulfide + H2O <=> Thioredoxin + UDP (R02018, EC 1.17.4.1). Catalysed by ribonucleoside-diphosphate reductase alpha chain: A5CPEGH6_09430.
dUMP => dTMP. dUMP + 5,10-Methylenetetrahydrofolate <=> Dihydrofolate + dTMP (R02101, EC 2.1.1.45). Catalysed by thymidylate synthase: A5CPEGH6_16720.
dTMP => dTDP. ATP + dTMP <=> ADP + dTDP (R02094, EC 2.7.4.9). Catalysed by dTMP kinase: tmk (A5CPEGH6_02670).
IMP => Inosine. IMP + H2O <=> Inosine + Orthophosphate (R01126, EC 3.1.3.5). Catalysed by 5'/3'-nucleotidase: surE.
AMP => Adenosine. AMP + H2O <=> Adenosine + Orthophosphate (R00183, EC 3.1.3.5). Catalysed by 5'/3'-nucleotidase: surE.
Inosine <=> Hypoxanthine. Inosine + Orthophosphate <=> Hypoxanthine + alpha-D-Ribose 1-phosphate (R01863, EC 2.4.2.1). Catalysed by purine-nucleoside phosphorylase: A5CPEGH6_18690.
Hypoxanthine => IMP. IMP + Diphosphate <=> Hypoxanthine + 5-Phospho-alpha-D-ribose 1-diphosphate (R01132, EC 2.4.2.8). Catalysed by hypoxanthine phosphoribosyltransferase: A5CPEGH6_05400.
dGMP => Deoxyguanosine. dGMP + H2O <=> Deoxyguanosine + Orthophosphate (R01968, EC 3.1.3.5). Catalysed by 5'/3'-nucleotidase: surE.
Deoxyguanosine <=> Guanine. Deoxyguanosine + Orthophosphate <=> Guanine + 2-Deoxy-D-ribose 1-phosphate (R01969, EC 2.4.2.1). Catalysed by purine-nucleoside phosphorylase: A5CPEGH6_18690.
Guanine => GMP. GMP + Diphosphate <=> Guanine + 5-Phospho-alpha-D-ribose 1-diphosphate (R01229, EC 2.4.2.8). Catalysed by hypoxanthine phosphoribosyltransferase: A5CPEGH6_05400.
dGMP <=> dGDP. ATP + dGMP <=> ADP + dGDP (R02090, EC 2.7.4.8). Catalysed by guanylate kinase: gmk.
Uracil => UMP. UMP + Diphosphate <=> Uracil + 5-Phospho-alpha-D-ribose 1-diphosphate (R00966, EC 2.4.2.9). Catalysed by uracil phosphoribosyltransferase: upp (A5CPEGH6_10590).
UMP => Uridine. UMP + H2O <=> Uridine + Orthophosphate (R00963, EC 3.1.3.5). Catalysed by 5'/3'-nucleotidase: surE.
Uridine => UMP. ATP + Uridine <=> ADP + UMP (R00964, EC 2.7.1.48). Catalysed by uridine kinase: A5CPEGH6_08940, udk (A5CPEGH6_21630).
Uridine => UMP. GTP + Uridine <=> GDP + UMP (R00968, EC 2.7.1.48). Catalysed by uridine kinase: A5CPEGH6_08940, udk.
Uridine <=> Uracil. Uridine + Orthophosphate <=> Uracil + alpha-D-Ribose 1-phosphate (R01876, EC 2.4.2.3). Catalysed by uridine phosphorylase: A5CPEGH6_21930.
CMP => Cytidine. CMP + H2O <=> Cytidine + Orthophosphate (R00511, EC 3.1.3.5). Catalysed by 5'/3'-nucleotidase: surE.
Cytidine => CMP. ATP + Cytidine <=> ADP + CMP (R00513, EC 2.7.1.48). Catalysed by uridine kinase: A5CPEGH6_08940, udk.
CMP <=> CDP. ATP + CMP <=> ADP + CDP (R00512, EC 2.7.4.25). Catalysed by CMP/dCMP kinase: cmk (A5CPEGH6_10470).
Cytidine => CMP. GTP + Cytidine <=> GDP + CMP (R00517, EC 2.7.1.48). Catalysed by uridine kinase: A5CPEGH6_08940, udk.
Cytidine => Uridine. Cytidine + H2O <=> Uridine + Ammonia (R01878, EC 3.5.4.5). Catalysed by cytidine deaminase: A5CPEGH6_13930.
dCMP => dUMP. dCMP + H2O <=> dUMP + Ammonia (R01663, EC 3.5.4.12). Catalysed by dCMP deaminase: A5CPEGH6_18760.
dUMP => dUDP. ATP + dUMP <=> ADP + dUDP (R02098, EC 2.7.4.9). Catalysed by dTMP kinase: tmk.
dUMP => Deoxyuridine. dUMP + H2O <=> Deoxyuridine + Orthophosphate (R02102, EC 3.1.3.5). Catalysed by 5'/3'-nucleotidase: surE.
Deoxyuridine => dUMP. ATP + Deoxyuridine <=> ADP + dUMP (R02099, EC 2.7.1.21). Catalysed by thymidine kinase: tdk (A5CPEGH6_12660).
dCMP => Deoxycytidine. dCMP + H2O <=> Deoxycytidine + Orthophosphate (R01664, EC 3.1.3.5). Catalysed by 5'/3'-nucleotidase: surE.
Deoxycytidine => dCMP. ATP + Deoxycytidine <=> ADP + dCMP (R01666, EC 2.7.1.74). Catalysed by deoxyadenosine/deoxycytidine kinase: A5CPEGH6_05540.
dCMP <=> dCDP. ATP + dCMP <=> ADP + dCDP (R01665, EC 2.7.4.25). Catalysed by CMP/dCMP kinase: cmk.
Deoxycytidine => Deoxyuridine. Deoxycytidine + H2O <=> Deoxyuridine + Ammonia (R02485, EC 3.5.4.5). Catalysed by cytidine deaminase: A5CPEGH6_13930.
dTMP => Thymidine. dTMP + H2O <=> Thymidine + Orthophosphate (R01569, EC 3.1.3.5). Catalysed by 5'/3'-nucleotidase: surE.
Thymidine => dTMP. ATP + Thymidine <=> ADP + dTMP (R01567, EC 2.7.1.21). Catalysed by thymidine kinase: tdk.
dTTP => dTMP. dTTP + H2O <=> dTMP + Diphosphate (R11323, EC 3.6.1.-). Catalysed by nucleoside triphosphate pyrophosphatase: A5CPEGH6_13720.
Adenosine <=> Adenine. Adenosine + Orthophosphate <=> Adenine + alpha-D-Ribose 1-phosphate (R01561, EC 2.4.2.1). Catalysed by purine-nucleoside phosphorylase: A5CPEGH6_18690.
Xanthine => Xanthosine 5'-phosphate. Xanthosine 5'-phosphate + Diphosphate <=> Xanthine + 5-Phospho-alpha-D-ribose 1-diphosphate (R02142, EC 2.4.2.8). Catalysed by hypoxanthine phosphoribosyltransferase: A5CPEGH6_05400.
Xanthosine 5'-phosphate => Xanthosine. Xanthosine 5'-phosphate + H2O <=> Xanthosine + Orthophosphate (R02719, EC 3.1.3.5). Catalysed by 5'/3'-nucleotidase: surE.
Xanthosine <=> Xanthine. Xanthosine + Orthophosphate <=> Xanthine + alpha-D-Ribose 1-phosphate (R02297, EC 2.4.2.1). Catalysed by purine-nucleoside phosphorylase: A5CPEGH6_18690.
ATP => dATP. ATP + Formate <=> dATP + CO2 + H2O (R11634, EC 1.1.98.6). Catalysed by ribonucleoside-triphosphate reductase (formate): A5CPEGH6_02320.
GTP => dGTP. GTP + Formate <=> dGTP + CO2 + H2O (R11633, EC 1.1.98.6). Catalysed by ribonucleoside-triphosphate reductase (formate): A5CPEGH6_02320.
UTP => UMP. UTP + H2O <=> UMP + Diphosphate (R00662, EC 3.6.1.-). Catalysed by nucleoside triphosphate pyrophosphatase: A5CPEGH6_13720.
UTP => dUTP. UTP + Formate <=> dUTP + CO2 + H2O (R11635, EC 1.1.98.6). Catalysed by ribonucleoside-triphosphate reductase (formate): A5CPEGH6_02320.
CTP => CMP. CTP + H2O <=> CMP + Diphosphate (R00515, EC 3.6.1.-). Catalysed by nucleoside triphosphate pyrophosphatase: A5CPEGH6_13720.
CTP => dCTP. CTP + Formate <=> dCTP + CO2 + H2O (R11636, EC 1.1.98.6). Catalysed by ribonucleoside-triphosphate reductase (formate): A5CPEGH6_02320.
XTP => Xanthosine 5'-phosphate. XTP + H2O <=> Xanthosine 5'-phosphate + Diphosphate (R02720, EC 3.6.1.66). Catalysed by XTP/dITP diphosphohydrolase: A5CPEGH6_12210.
dITP => 2'-Deoxyinosine 5'-phosphate. dITP + H2O <=> 2'-Deoxyinosine 5'-phosphate + Diphosphate (R03531, EC 3.6.1.66). Catalysed by XTP/dITP diphosphohydrolase: A5CPEGH6_12210.
2'-Deoxyinosine 5'-phosphate => Deoxyinosine. 2'-Deoxyinosine 5'-phosphate + H2O <=> Deoxyinosine + Orthophosphate (R12958, EC 3.1.3.5). Catalysed by 5'/3'-nucleotidase: surE.
Deoxyinosine <=> Hypoxanthine. Deoxyinosine + Orthophosphate <=> Hypoxanthine + 2-Deoxy-D-ribose 1-phosphate (R02748, EC 2.4.2.1). Catalysed by purine-nucleoside phosphorylase: A5CPEGH6_18690.
dAMP <=> dADP. ATP + dAMP <=> ADP + dADP (R01547, EC 2.7.4.3). Catalysed by adenylate kinase: adk.
dAMP => Deoxyadenosine. dAMP + H2O <=> Deoxyadenosine + Orthophosphate (R02088, EC 3.1.3.5). Catalysed by 5'/3'-nucleotidase: surE.
Deoxyadenosine => dAMP. ATP + Deoxyadenosine <=> ADP + dAMP (R02089, EC 2.7.1.76). Catalysed by deoxyadenosine/deoxycytidine kinase: A5CPEGH6_05540.
Deoxyadenosine <=> Adenine. Deoxyadenosine + Orthophosphate <=> Adenine + 2-Deoxy-D-ribose 1-phosphate (R02557, EC 2.4.2.1). Catalysed by purine-nucleoside phosphorylase: A5CPEGH6_18690.
